Lactobacillus salivarius strain KLW007 (Tjmoutinho/Lactobacillus), a genome-scale metabolic model of Ligilactobacillus salivarius: subsystems with one or two reactions
The model file names no subsystems; reactions are grouped by the subsystem or pathway that their identifiers have in BiGG, VMH, KEGG or MetaCyc, so a group may be only a fragment of its pathway.

Sphingolipid metabolism
1. beta-D-Galactosyl-1,4-beta-D-glucosylceramide galactohydrolase (rxn11567_c), EC 3.2.1.23
   H2O + LacCer <-> Galactose + Glucocerebroside  (cytosol)
   Genes: 1624__SBML_DOTaSBML_DOT__peg_._1392
2. beta-D-Galactosyl-1,4-beta-D-glucosylceramide galactohydrolase (rxn02409_c), EC 3.2.1.23
   H2O + LacCer <-> beta D-Galactose + Glucocerebroside  (cytosol)
   Genes: 1624__SBML_DOTaSBML_DOT__peg_._1392

Benzoate degradation
1. (S)-3-Hydroxybutanoyl-CoA:NADP+ oxidoreductase (rxn01452_c), EC 1.1.1.157
   NADP + (S)-3-Hydroxybutyryl-CoA <-> NADPH + H+ + Acetoacetyl-CoA  (cytosol)
   Genes: 1624__SBML_DOTaSBML_DOT__peg_._187 or 1624__SBML_DOTaSBML_DOT__peg_._187
2. 4-Carboxymuconolactone carboxy-lyase (rxn02483_c), EC 4.1.1.44
   H+ + 4-Carboxymuconolactone -> CO2 + 3-oxoadipate-enol-lactone  (cytosol)
   Genes: 1624__SBML_DOTaSBML_DOT__peg_._179

Limonene and pinene degradation
1. trans-2-Methyl-5-isopropylhexa-2,5-dienal dehydrogenase (rxn04271_c), EC 1.2.1.-
   H2O + NAD + trans-2-Methyl-5-isopropylhexa-2,5-dienal <-> NADH + 2 H+ + trans-2-Methyl-5-isopropylhexa-2,5-dienoic acid  (cytosol)
   Genes: 1624__SBML_DOTaSBML_DOT__peg_._537
2. cis-2-Methyl-5-isopropylhexa-2,5-dienal dehydrogenase (rxn04270_c), EC 1.2.1.-
   H2O + NAD + cis-2-Methyl-5-isopropylhexa-2,5-dienal <-> NADH + 2 H+ + cis-2-Methyl-5-isopropylhexa-2,5-dienoic acid  (cytosol)
   Genes: 1624__SBML_DOTaSBML_DOT__peg_._537

S-adenosyl-L-methionine cycle I
1. S-ribosylhomocysteine lyase (rxn05958_c), EC 4.4.1.21
   S-Ribosylhomocysteine -> Homocysteine + 4-5-dihydroxy-2-3-pentanedione  (cytosol)
   Genes: 1624__SBML_DOTaSBML_DOT__peg_._1293

Methane metabolism
1. ATP:D-fructose-6-phosphate 1-phosphotransferase (rxn00545_c), EC 2.7.1.11
   ATP + D-fructose-6-phosphate <-> ADP + H+ + D-fructose-1,6-bisphosphate  (cytosol)
   Genes: 1624__SBML_DOTaSBML_DOT__peg_._1072 or (1624__SBML_DOTaSBML_DOT__peg_._1632 or 1624__SBML_DOTaSBML_DOT__peg_._1799)
2. D-Fructose-1,6-bisphosphate 1-phosphohydrolase (rxn00549_c), EC 3.1.3.11
   H2O + D-fructose-1,6-bisphosphate -> Phosphate + D-fructose-6-phosphate  (cytosol)
   Genes: 1624__SBML_DOTaSBML_DOT__peg_._1040

glycerol-3-phosphate to cytochrome bo oxidase electron transfer
1. sn-glycerol 3-phosphate:ubiquinone-8 oxidoreductase (rxn08556_c), EC 1.1.5.3, 1.1.99.5
   Glycerol-3-phosphate + Ubiquinone-8 -> Glycerone-phosphate + Ubiquinol-8  (cytosol)
   Genes: 1624__SBML_DOTaSBML_DOT__peg_._161
2. anaerobic glycerol-3-phosphate dehydrogenase (rxn08558_c), EC 1.1.5.3, 1.1.99.5
   Glycerol-3-phosphate + 2-Demethylmenaquinone 8 -> Glycerone-phosphate + 2-Demethylmenaquinol 8  (cytosol)
   Genes: 1624__SBML_DOTaSBML_DOT__peg_._161

(aminomethyl)phosphonate degradation
1. diphosphate phosphohydrolase (rxn00001_c), EC 3.6.1.1
   H2O + PPi -> 2 Phosphate + H+  (cytosol)
   Genes: 1624__SBML_DOTaSBML_DOT__peg_._1106

beta-Alanine metabolism
1. N-Acetyl-beta-alanine amidohydrolase (rxn00658_c), EC 3.5.1.21
   H2O + N-Acetyl-beta-alanine <-> Acetate + beta-Alanine  (cytosol)
   Genes: 1624__SBML_DOTaSBML_DOT__peg_._143
2. beta-alanyl-CoA ammonia-lyase (acryloyl-CoA-forming) (rxn02182_c), EC 4.3.1.6
   beta-Alanyl-CoA <-> NH3 + Acrylyl-CoA  (cytosol)
   Genes: 1624__SBML_DOTaSBML_DOT__peg_._1613 or 1624__SBML_DOTaSBML_DOT__peg_._530

Phosphonate and phosphinate metabolism
1. CTP:ethanolamine-phosphate cytidylyltransferase (rxn02961_c), EC 2.7.7.14
   CTP + Ciliatine <-> PPi + H+ + CMPciliatine  (cytosol)
   Genes: 1624__SBML_DOTaSBML_DOT__peg_._999

2-deoxy-D-glucose 6-phosphate degradation
1. 2-deoxy-D-gluconate 3-dehydrogenase (rxn02842_c), EC 1.1.1.125
   NAD + 2-Deoxy-D-gluconate <-> NADH + H+ + 3-Dehydro-2-deoxy-D-gluconate  (cytosol)
   Genes: 1624__SBML_DOTaSBML_DOT__peg_._1313

Inositol phosphate metabolism
1. 1D-myo-Inositol 1-phosphate phosphohydrolase (rxn00881_c), EC 3.1.3.25
   H2O + Inositol 1-phosphate -> Phosphate + L-Inositol  (cytosol)
   Genes: 1624__SBML_DOTaSBML_DOT__peg_._476
2. 1D-myo-Inositol 4-phosphate phosphohydrolase (rxn00882_c), EC 3.1.3.25
   H2O + Inositol 4-phosphate -> Phosphate + L-Inositol  (cytosol)
   Genes: 1624__SBML_DOTaSBML_DOT__peg_._476

pyruvate fermentation to opines
1. N-(D-1-carboxyethyl)-beta-alanine:NAD+ oxidoreductase (beta-alanine-forming) (rxn00655_c), EC 1.5.1.26
   H2O + NAD + beta-Alanopine <-> NADH + Pyruvate + H+ + beta-Alanine  (cytosol)
   Genes: 1624__SBML_DOTaSBML_DOT__peg_._419

L-proline biosynthesis II (from arginine)
1. L-Citrulline N5-carbamoyldihydrolase (rxn00465_c), EC 3.5.1.20
   H2O + 2 H+ + Citrulline <-> CO2 + NH3 + Ornithine  (cytosol)
   Genes: 1624__SBML_DOTaSBML_DOT__peg_._1321 or 1624__SBML_DOTaSBML_DOT__peg_._1628 or 1624__SBML_DOTaSBML_DOT__peg_._1824

poly(ribitol phosphate) wall teichoic acid biosynthesis I (B. subtilis)
1. UDP-N-acetyl-D-mannosamine:N-acetyl-beta-D-glucosaminyldiphosphoundecaprenol beta-1,4-N-acetylmannosaminyltransferase (rxn03852_c), EC 2.4.1.187
   UDP-N-acetyl-D-mannosamine + Undecaprenyl diphospho N-acetyl-glucosamine <-> UDP + N-Acetyl-beta-D-mannosaminyl-1,4-N-acetyl-D- glucosaminyldiphosphoundecaprenol  (cytosol)
   Genes: 1624__SBML_DOTaSBML_DOT__peg_._1720

fructan biosynthesis
1. sucrose:sucrose 1'-beta-D-fructosyltransferase (rxn00012_c), EC 2.4.1.99
   2 Sucrose <-> D-Glucose + 1F-beta-D-Fructosylsucrose  (cytosol)
   Genes: 1624__SBML_DOTaSBML_DOT__peg_._1719

glycerol degradation I
1. glycerol transport in/out via diffusion reversible (rxn05581_c)
   Glycerol [cytosol] <-> Glycerol [extracellular]
   Genes: 1624__SBML_DOTaSBML_DOT__peg_._162 or 1624__SBML_DOTaSBML_DOT__peg_._1782 or 1624__SBML_DOTaSBML_DOT__peg_._722

citrate lyase activation
1. ATP:3'-dephospho-CoA 5-triphosphoribosyltransferase (rxn09320_c), EC 2.4.2.52, 2.7.8.25
   ATP + Dephospho-CoA <-> Adenine + 2'-(5''-triphosphoribosyl)-3'-dephospho-CoA  (cytosol)
   Genes: 1624__SBML_DOTaSBML_DOT__peg_._804

Butirosin and neomycin biosynthesis
1. FMNH2:NAD+ oxidoreductase (rxn03974_c), EC 1.5.1.-, 1.5.1.29, 1.5.1.39
   NADH + FMN + 2 H+ -> NAD + FMNH2  (cytosol)
   Genes: 1624__SBML_DOTaSBML_DOT__peg_._109

Clavulanic acid biosynthesis
1. rxn03762 (rxn03762_c), EC 2.5.1.66
   L-Arginine + Glyceraldehyde3-phosphate <-> Phosphate + H+ + L-N2-(2-Carboxyethyl)arginine  (cytosol)
   Genes: 1624__SBML_DOTaSBML_DOT__peg_._1213 or 1624__SBML_DOTaSBML_DOT__peg_._794

Riboflavin metabolism
1. ATP:riboflavin 5'-phosphotransferase (rxn00392_c), EC 2.7.1.26
   ATP + Riboflavin <-> ADP + FMN + H+  (cytosol)
   Genes: 1624__SBML_DOTaSBML_DOT__peg_._820 and 1624__SBML_DOTaSBML_DOT__peg_._820
2. ATP:FMN adenylyltransferase (rxn00122_c), EC 2.7.7.2
   ATP + FMN -> PPi + FAD  (cytosol)
   Genes: 1624__SBML_DOTaSBML_DOT__peg_._820 and 1624__SBML_DOTaSBML_DOT__peg_._820

Aminobenzoate degradation
1. Acylamide aminohydrolase (rxn03869_c), EC 3.5.1.4
   H2O + Benzamide -> NH3 + Benzoate  (cytosol)
   Genes: 1624__SBML_DOTaSBML_DOT__peg_._609
2. 4-Nitrophenyl phosphate phosphohydrolase (rxn02166_c), EC 3.1.3.1, 3.1.3.2, 3.1.3.41
   H2O + 4-Nitrophenyl phosphate -> Phosphate + PNP  (cytosol)
   Genes: 1624__SBML_DOTaSBML_DOT__peg_._1278

acetyl-CoA fermentation to butanoate II
1. (S)-3-Hydroxybutanoyl-CoA:NADP+ oxidoreductase (rxn03861_c), EC 1.1.1.157, 1.1.1.36
   NADP + 3-Hydroxybutanoyl-CoA <-> NADPH + 2 H+ + Acetoacetyl-CoA  (cytosol)
   Genes: 1624__SBML_DOTaSBML_DOT__peg_._187

Synthesis and degradation of ketone bodies
1. acetyl-CoA:acetoacetyl-CoA C-acetyltransferase (thioester-hydrolysing, carboxymethyl-forming) (rxn01454_c), EC 2.3.3.10, 4.1.3.5
   H2O + Acetyl-CoA + Acetoacetyl-CoA -> CoA + H+ + HMG-CoA  (cytosol)
   Genes: 1624__SBML_DOTaSBML_DOT__peg_._869

Ether lipid metabolism
1. rxn07261 (rxn07261_c), EC 2.7.8.1
   CMP + 2 H+ + Plasmenylethanolamine <-> CDPethanolamine + 1-Alkenyl-2-acylglycerol  (cytosol)
   Genes: 1624__SBML_DOTaSBML_DOT__peg_._96
2. CDPethanolamine:1-alkyl-2-acylglycerol ethanolaminephosphotransferase (rxn07100_c), EC 2.7.8.1
   CDPethanolamine + 1-Alkyl-2-acylglycerol <-> CMP + 2 H+ + 1-Alkyl-2-acylglycerophosphoethanolamine  (cytosol)
   Genes: 1624__SBML_DOTaSBML_DOT__peg_._96

Lipoic acid metabolism
1. ATP:lipoate adenylyltransferase (rxn07584_c), EC 2.7.7.63
   ATP + Lipoate <-> PPi + Lipoyl-AMP  (cytosol)
   Genes: 1624__SBML_DOTaSBML_DOT__peg_._957

succinoglycan biosynthesis
1. UDP galactose:undecaprenyl-phosphate galactose phosphotransferase (rxn01119_c), EC 2.7.8.6
   UDP-galactose + Undecaprenylphosphate <-> UMP + alpha-D-Galactosyl-diphosphoundecaprenol  (cytosol)
   Genes: 1624__SBML_DOTaSBML_DOT__peg_._945

superpathway of chorismate metabolism
1. GTP 7,8-8,9-dihydrolase (rxn00299_c), EC 3.5.4.16
   H2O + GTP -> Formate + H+ + 7,8-Dihydroneopterin 3'-triphosphate  (cytosol)
   Genes: 1624__SBML_DOTaSBML_DOT__peg_._18
2. 1,4-dihydroxy-2-naphthoate octaprenyltransferase (rxn08333_c), EC 2.5.1.74
   1-4-Dihydroxy-2-naphthoate + Farnesylfarnesylgeraniol -> CO2 + PPi + 2-Demethylmenaquinol 8  (cytosol)

Polycyclic aromatic hydrocarbon degradation
1. rxn03921 (rxn03921_c), EC 1.2.1.-
   H2O + NAD + 1-Hydroxy-2-naphthaldehyde <-> NADH + 2 H+ + 1-Hydroxy-2-naphthoate  (cytosol)
   Genes: 1624__SBML_DOTaSBML_DOT__peg_._537
2. 2-formylbenzoate:NAD+ oxidoreductase (rxn03915_c), EC 1.2.1.78
   H2O + NAD + o-Formylbenzoic acid <-> NADH + 2 H+ + Phthalate  (cytosol)
   Genes: 1624__SBML_DOTaSBML_DOT__peg_._537

Lysine degradation
1. 6-Amino-2-oxohexanoate cyclation (rxn02916_c)
   2-Oxo-6-aminocaproate -> H2O + H+ + delta1-Piperideine-2-carboxylate  (cytosol)
2. N2-(D-1-carboxylethyl)-L-lysine:NADP+ oxidoreductase (L-lysine-forming) (rxn00314_c), EC 1.5.1.16
   H2O + NADP + Lysopine <-> NADPH + Pyruvate + L-Lysine + H+  (cytosol)
   Genes: 1624__SBML_DOTaSBML_DOT__peg_._1722

Chloroalkane and chloroalkene degradation
1. trans-3-Chloro-2-propene-1-ol:NAD+ oxidoreductase (rxn14054_c), EC 1.1.1.1
   NAD + trans-3-Chloro-2-propene-1-ol <-> NADH + H+ + 3-Chloroallyl aldehyde  (cytosol)
   Genes: 1624__SBML_DOTaSBML_DOT__peg_._1042 or 1624__SBML_DOTaSBML_DOT__peg_._1849
2. cis-3-Chloro-2-propene-1-ol:NAD+ oxidoreductase (rxn14089_c), EC 1.1.1.1
   NAD + cis-3-Chloro-2-propene-1-ol <-> NADH + H+ + cis-3-Chloroallyl aldehyde  (cytosol)
   Genes: 1624__SBML_DOTaSBML_DOT__peg_._1042 or 1624__SBML_DOTaSBML_DOT__peg_._1849

Flavone and flavonol biosynthesis
1. S-Adenosyl-L-methionine:5,7,4'-trihydroxyflavone 4'-O-methyltransferase (rxn02548_c), EC 2.1.1.75
   S-Adenosyl-L-methionine + Apigenin <-> S-Adenosyl-homocysteine + H+ + Acacetin  (cytosol)
   Genes: 1624__SBML_DOTaSBML_DOT__peg_._34

Butanoate metabolism
1. (R)-Acetoin racemase (rxn02115_c), EC 5.1.2.4
   ACTN <-> (S)-Acetoin  (cytosol)
   Genes: 1624__SBML_DOTaSBML_DOT__peg_._1336

rubber biosynthesis
1. Farnesyl diphosphate:Isopentenyl diphosphate farnesyl cistransferase (rxn03843_c), EC 2.5.1.-
   Isopentenyldiphosphate + Farnesyldiphosphate -> PPi + H+ + trans,trans,cis-Geranylgeranyl diphosphate  (cytosol)
   Genes: 1624__SBML_DOTaSBML_DOT__peg_._832

Nitrogen metabolism
1. nitrite:NADP+ oxidoreductase (rxn00572_c), EC 1.7.1.2, 1.7.1.3
   H2O + NADP + Nitrite <-> NADPH + H+ + Nitrate  (cytosol)
   Genes: 1624__SBML_DOTaSBML_DOT__peg_._557

sophoraflavanone G biosynthesis
1. dimethylallyl-diphosphate:leachianone-G 2''-dimethylallyltransferase (rxn14090_c), EC 2.5.1.71
   DMAPP + Leachianone G <-> PPi + H+ + Sophoraflavanone G  (cytosol)
   Genes: 1624__SBML_DOTaSBML_DOT__peg_._841

galactitol degradation
1. galactitol-1-phosphate:NAD+ oxidoreductase (rxn03489_c), EC 1.1.1.251
   NAD + Galactitol 1-phosphate <-> NADH + L-Tagatose 6-phosphate  (cytosol)
   Genes: 1624__SBML_DOTaSBML_DOT__peg_._588 or 1624__SBML_DOTaSBML_DOT__peg_._589

glycerol degradation V
1. Phosphoenolpyruvate:glycerone phosphotransferase (rxn00745_c), EC 2.7.1.121
   Phosphoenolpyruvate + Glycerone <-> Pyruvate + Glycerone-phosphate  (cytosol)
   Genes: 1624__SBML_DOTaSBML_DOT__peg_._1783 or 1624__SBML_DOTaSBML_DOT__peg_._1783 or 1624__SBML_DOTaSBML_DOT__peg_._1784 or 1624__SBML_DOTaSBML_DOT__peg_._1785

heterolactic fermentation
1. rxn11040 (rxn11040_c), EC 1.1.1.343, 1.1.1.44
   NAD + 6-Phospho-D-gluconate <-> NADH + CO2 + D-Ribulose5-phosphate  (cytosol)
   Genes: 1624__SBML_DOTaSBML_DOT__peg_._483

ATP biosynthesis
1. F(1)-ATPase (rxn10042_c), EC 3.6.3.14, 7.1.2.2
   ADP [cytosol] + Phosphate [cytosol] + 4 H+ [extracellular] <-> H2O [cytosol] + ATP [cytosol] + 3 H+ [cytosol]
   Genes: 1624__SBML_DOTaSBML_DOT__peg_._796 and 1624__SBML_DOTaSBML_DOT__peg_._797 and 1624__SBML_DOTaSBML_DOT__peg_._798 and 1624__SBML_DOTaSBML_DOT__peg_._799 and 1624__SBML_DOTaSBML_DOT__peg_._800

Carbon fixation in photosynthetic organisms
1. D-fructose-6-phosphate D-erythrose-4-phosphate-lyase (adding phosphate; acetyl-phosphate-forming) (rxn00548_c), EC 4.1.2.22
   Phosphate + D-fructose-6-phosphate -> H2O + Acetylphosphate + D-Erythrose4-phosphate  (cytosol)
   Genes: 1624__SBML_DOTaSBML_DOT__peg_._583 or 1624__SBML_DOTaSBML_DOT__peg_._716
2. D-Fructose 6-phosphate:D-glyceraldehyde-3-phosphate glycolaldehyde transferase (rxn00785_c), EC 2.2.1.1
   D-fructose-6-phosphate + Glyceraldehyde3-phosphate <-> D-Xylulose5-phosphate + D-Erythrose4-phosphate  (cytosol)
   Genes: 1624__SBML_DOTaSBML_DOT__peg_._591

Citrate cycle (TCA cycle)
1. (S)-malate hydro-lyase (fumarate-forming) (rxn00799_c), EC 4.2.1.2
   L-Malate <-> H2O + Fumarate  (cytosol)
   Genes: 1624__SBML_DOTaSBML_DOT__peg_._1273

Lipopolysaccharide biosynthesis
1. CTP:3-deoxy-D-manno-octulosonate cytidylyltransferase (rxn02405_c), EC 2.7.7.38
   CTP + KDO -> PPi + H+ + CMP-KDO  (cytosol)
   Genes: 1624__SBML_DOTaSBML_DOT__peg_._831

superpathway of methylglyoxal degradation
1. D-lactate dehydrogenase (rxn08783_c), EC 1.1.-.-, 1.1.2.4, 1.1.5.-
   D-Lactate + Ubiquinone-8 -> Pyruvate + Ubiquinol-8  (cytosol)
   Genes: 1624__SBML_DOTaSBML_DOT__peg_._1659 or 1624__SBML_DOTaSBML_DOT__peg_._533 or 1624__SBML_DOTaSBML_DOT__peg_._534

aerobic respiration I (cytochrome c)
1. dihydronicotinamide adenine dinucleotide-coenzyme Q reductase (rxn08975_c), EC 1.6.5.2, 1.6.5.3, 1.6.5.9
   NADH + H+ + Ubiquinone-8 -> NAD + Ubiquinol-8  (cytosol)
   Genes: 1624__SBML_DOTaSBML_DOT__peg_._1243 or 1624__SBML_DOTaSBML_DOT__peg_._185 or 1624__SBML_DOTaSBML_DOT__peg_._596

lactose degradation II
1. 3-Ketolactose galactohydrolase (rxn03273_c), EC 3.2.1.23
   H2O + 3-Ketolactose <-> beta-D-Glucose + 3-Keto-beta-D-galactose  (cytosol)
   Genes: 1624__SBML_DOTaSBML_DOT__peg_._1392

Toluene degradation
1. (3S)-3-Hydroxyacyl-CoA:NAD+ oxidoreductase (rxn03860_c), EC 1.1.1.35
   NAD + (Hydroxymethylphenyl)succinyl-CoA <-> NADH + H+ + Benzoylsuccinyl-CoA  (cytosol)
   Genes: 1624__SBML_DOTaSBML_DOT__peg_._187

Penicillin and cephalosporin biosynthesis
1. rxn02896 (rxn02896_c), EC 5.1.1.17
   Isopenicillin N <-> Penicillin N  (cytosol)
   Genes: 1624__SBML_DOTaSBML_DOT__peg_._406

Carotenoid biosynthesis
1. violaxanthin-neoxanthin isomerase (epoxide-opening) (rxn04757_c), EC 5.3.99.9
   Violaxanthin <-> Neoxanthin  (cytosol)
   Genes: 1624__SBML_DOTaSBML_DOT__peg_._115 or 1624__SBML_DOTaSBML_DOT__peg_._1713 or 1624__SBML_DOTaSBML_DOT__peg_._1871 or 1624__SBML_DOTaSBML_DOT__peg_._714
2. violaxanthin-neoxanthin isomerase (epoxide-opening) (rxn04760_c), EC 5.3.99.9
   9'-cis-Neoxanthin <-> 9-cis-Violaxanthin  (cytosol)
   Genes: 1624__SBML_DOTaSBML_DOT__peg_._115 or 1624__SBML_DOTaSBML_DOT__peg_._1713 or 1624__SBML_DOTaSBML_DOT__peg_._1871 or 1624__SBML_DOTaSBML_DOT__peg_._714

Cyanoamino acid metabolism
1. (Z)-phenylacetaldehyde-oxime hydro-lyase (rxn07454_c), EC 4.99.1.7
   (Z)-Phenylacetaldehyde oxime <-> H2O + Benzyl cyanide  (cytosol)
   Genes: 1624__SBML_DOTaSBML_DOT__peg_._1818

Selenocompound metabolism
1. ATP:selenide, water phosphotransferase (rxn02569_c), EC 2.7.9.3
   H2O + ATP + Selenide <-> Phosphate + AMP + 2 H+ + Selenophosphate  (cytosol)
   Genes: 1624__SBML_DOTaSBML_DOT__peg_._416

Metabolism of xenobiotics by cytochrome P450
1. Trichloroethanol:NAD+ oxidoreductase (rxn04908_c), EC 1.1.1.1
   NADH + H+ + Chloral hydrate <-> H2O + NAD + Trichloroethanol  (cytosol)
   Genes: 1624__SBML_DOTaSBML_DOT__peg_._1042 or 1624__SBML_DOTaSBML_DOT__peg_._1849

Glycosphingolipid biosynthesis - ganglio series
1. CMP-N-acetylneuraminate:alpha-N-acetylneuraminyl-2,3-beta-D-galactoside alpha-2,8-N-acetylneuraminyltransferase (rxn06735_c), EC 2.4.99.8
   CMP-N-acetylneuraminate + GM3 <-> CMP + H+ + GD3  (cytosol)
   Genes: 1624__SBML_DOTaSBML_DOT__peg_._859
2. D-Galactosyl-N-acetyl-D-galactosaminyl-(N-acetylneuraminyl)-D- galactosyl-D-glucosylceramide galactohydrolase (rxn11612_c), EC 3.2.1.23
   H2O + GM1 <-> Galactose + GM2  (cytosol)
   Genes: 1624__SBML_DOTaSBML_DOT__peg_._1392

L-methionine salvage from L-homocysteine
1. S-methylmethionine homocysteine transmethylase (rxn08703_c), EC 2.1.1.10
   Homocysteine + S-Methyl-L-methionine <-> 2 L-Methionine + H+  (cytosol)
   Genes: 1624__SBML_DOTaSBML_DOT__peg_._1882

L-lysine biosynthesis V
1. rxn04658 (rxn04658_c), EC 1.2.1.-
   NADPH + H+ + N2-Acetyl-L-aminoadipyl-delta-phosphate -> NADP + Phosphate + N2-Acetyl-L-aminoadipate semialdehyde  (cytosol)
   Genes: 1624__SBML_DOTaSBML_DOT__peg_._537

Drug metabolism - other enzymes
1. 5-fluorouridine monophosphate:diphosphate phospho-alpha-D-ribosyl-transferase (rxn11759_c), EC 2.4.2.10
   PRPP + 5-FU <-> PPi + 5-Fluorouridine monophosphate  (cytosol)
   Genes: 1624__SBML_DOTaSBML_DOT__peg_._461
2. 5'-deoxy-5-fluorocytidine aminohydrolase (rxn11749_c), EC 3.5.4.5
   H2O + H+ + 5'-Deoxy-5-fluorocytidine <-> NH3 + Doxifluridine  (cytosol)
   Genes: 1624__SBML_DOTaSBML_DOT__peg_._862

Styrene degradation
1. AMID5 (rxn03839_c), EC 3.5.1.4
   H2O + Acrylamide -> NH3 + Acrylate  (cytosol)
   Genes: 1624__SBML_DOTaSBML_DOT__peg_._609

C5-Branched dibasic acid metabolism
1. methyloxaloacetate carboxy-lyase (2-oxobutanoate-forming) (rxn00736_c), EC 4.1.1.3
   CO2 + 2-Oxobutyrate <-> H+ + Methyloxaloacetate  (cytosol)
   Genes: 1624__SBML_DOTaSBML_DOT__peg_._444

Tyrosine metabolism
1. 4-Hydroxyphenylpyruvate:oxygen oxidoreductase (decarboxylating) (rxn00033_c), EC 1.2.3.13
   O2 + 2 p-hydroxyphenylpyruvate <-> 2 CO2 + 2 4-Hydroxyphenylacetate  (cytosol)
   Genes: 1624__SBML_DOTaSBML_DOT__peg_._1945 or 1624__SBML_DOTaSBML_DOT__peg_._879
2. 3,4-Dihydroxyphenylethyleneglycol:NAD+ oxidoreductase (rxn03333_c), EC 1.1.1.1
   NAD + 3,4-Dihydroxyphenylethyleneglycol <-> NADH + H+ + 3,4-Dihydroxymandelaldehyde  (cytosol)
   Genes: 1624__SBML_DOTaSBML_DOT__peg_._1042 or 1624__SBML_DOTaSBML_DOT__peg_._1849

sedoheptulose bisphosphate bypass
1. ATP:Sedoheptulose 7-phosphate 1-phosphotransferase (rxn01343_c), EC 2.7.1.11
   ATP + Sedoheptulose7-phosphate <-> ADP + H+ + Sedoheptulose 1,7-bisphosphate  (cytosol)
   Genes: 1624__SBML_DOTaSBML_DOT__peg_._1072 or (1624__SBML_DOTaSBML_DOT__peg_._1632 or 1624__SBML_DOTaSBML_DOT__peg_._1799)

Polyketide sugar unit biosynthesis
1. dTDP-4-amino-4,6-dideoxy-D-glucose ammonia-lyase(dTDP-3-oxo-4,6-dideoxy-D-glucose-forming) (rxn14293_c), EC 4.3.1.-
   dTDP-4-amino-4,6-dideoxy-D-glucose <-> NH3 + dTDP-3-oxo-4,6-dideoxy-D-glucose  (cytosol)
   Genes: 1624__SBML_DOTaSBML_DOT__peg_._1617 or 1624__SBML_DOTaSBML_DOT__peg_._1618

pentose phosphate pathway (oxidative branch) I
1. D-glucose-6-phosphate:NADP+ 1-oxidoreductase (rxn00604_c), EC 1.1.1.363, 1.1.1.49
   NADP + D-glucose-6-phosphate <-> NADPH + H+ + 6-phospho-D-glucono-1-5-lactone  (cytosol)
   Genes: 1624__SBML_DOTaSBML_DOT__peg_._1391

2'-deoxymugineic acid phytosiderophore biosynthesis
1. S-adenosyl-L-methionine:S-adenosyl-L-methionine 3-amino-3-carboxypropyltransferase (rxn00055_c), EC 2.5.1.43
   3 S-Adenosyl-L-methionine <-> 4 H+ + 3 5-Methylthioadenosine + Nicotianamine  (cytosol)
   Genes: 1624__SBML_DOTaSBML_DOT__peg_._1864

superpathway of pentose and pentitol degradation
1. D-Arabinonate hydro-lyase (rxn02172_c), EC 4.2.1.5
   D-Arabinonate <-> H2O + 2-Dehydro-3-deoxy-D-xylonate  (cytosol)
   Genes: 1624__SBML_DOTaSBML_DOT__peg_._1794

L-isoleucine degradation I
1. (S)-3-methyl-2-oxopentanoate:NAD+ 2-oxidoreductase (CoA-methylbutanoylating) (rxn02269_c), EC 1.2.1.-, 1.2.1.25
   NAD + CoA + 3MOP -> NADH + CO2 + 2-Methylbutyryl-CoA  (cytosol)

superpathway of ergosterol biosynthesis I
1. Squalene synthase (rxn04147_c), EC 2.5.1.21
   NADP + 2 PPi + H+ + Supraene -> NADPH + 2 Farnesyldiphosphate  (cytosol)

L-leucine degradation I
1. 4-methyl-2-oxopentanoate:NAD+ oxidoreductase (CoA-mehtylpropanoylating) (rxn01207_c), EC 1.2.1.25
   NAD + CoA + 4MOP -> NADH + CO2 + Isovaleryl-CoA  (cytosol)

enterobacterial common antigen biosynthesis
1. UDP-N-acetyl-D-glucosamine:undecaprenyl-phosphate N-acetyl-D-glucosamine phosphotransferase (rxn08040_c), EC 2.7.8.33
   UDP-N-acetylglucosamine + Undecaprenylphosphate -> UMP + Undecaprenyl diphospho N-acetyl-glucosamine  (cytosol)